One subsystem of AGORA2 Escherichia coli MP021552 7, a genome-scale metabolic model of Escherichia coli MP021552 7, version 2.01: 30 reactions and 40 genes.

1. homoserine O-succinyltransferase, EC 2.3.1.46
   L-homoserine + Succinyl-CoA → CoA + O-Succinyl-L-homoserine  (cytosol)
   Genes: 1116132.3.5104.peg
   MetaNetX MNXR3051

2. O-succinylhomoserine lyase reversible, EC 4.2.99.9
   L-cysteine + O-Succinyl-L-homoserine ⇌ L-cystathionine + H+ + Succinate  (cytosol)
   Genes: WP_001297633.1 or ECMP0215527_RS25450
   MetaNetX MNXR15065

3. cystathionine b-lyase, EC 4.4.1.8
   L-cystathionine + H2O → L-homocysteine + Ammonium + Pyruvate  (cytosol)
   Genes: 1116132.3.3972_18.peg
   MetaNetX MNXR93712

4. Adenosylhomocysteinase, EC 3.3.1.1
   S-Adenosyl-L-homocysteine + H2O ⇌ Adenosine + L-homocysteine  (cytosol)
   Genes: WP_001007142.1
   MetaNetX MNXR578

5. Cystathionine Beta-Synthase, EC 4.2.1.22
   L-homocysteine + L-serine → L-cystathionine + H2O  (cytosol)
   Genes: 1116132.3.3357_5.peg or 1116132.3.3363_5.peg
   Rhea 10115; KEGG R01290; MetaNetX MNXR97019

6. Methionine Synthase, EC 2.1.1.13
   5-Methyltetrahydrofolate + L-homocysteine → H+ + L-methionine + 5,6,7,8-Tetrahydrofolate  (cytosol)
   Genes: 1116132.3.5111.peg
   Rhea 11175; KEGG R00946; MetaNetX MNXR101481

7. Methionine Adenosyltransferase, EC 2.5.1.6
   ATP + H2O + L-methionine → S-Adenosyl-L-methionine + phosphate + Diphosphate  (cytosol)
   Genes: ECMP0215527_RS30560 or ECMP0215527_RS19695
   Rhea 21083; KEGG R00177; MetaNetX MNXR101407

8. Methyltransferase, EC 2.1.1.-
   5 Methyltetrahydropteroyltri L glutamate + S-Adenosyl-L-homocysteine + H+ ⇌ S-Adenosyl-L-methionine + Tetrahydropteroyltri L glutamate  (cytosol)
   Genes: WP_000153979.1 or ECMP0215527_RS24835
   MetaNetX MNXR29256

9. S-adenosyl-L-methionine:(S)-coclaurine-N-methyltransferase
   S-Adenosyl-L-methionine + (S)-Coclaurine ⇌ S-Adenosyl-L-homocysteine + H+ + (S)-N-Methylcoclaurine  (cytosol)
   Genes: WP_001286581.1 or ECMP0215527_RS12225

10. S-adenosylhomocysteine nucleosidase reversible, EC 3.2.2.9
   S-Adenosyl-L-homocysteine + H2O ⇌ Adenine + S-Ribosyl-L-homocysteine  (cytosol)
   Genes: ECMP0215527_RS03995 and ECMP0215527_RS03995
   MetaNetX MNXR579

11. S-ribosylhomocysteine cleavage enzyme, EC 4.4.1.21
   S-Ribosyl-L-homocysteine → 4,5-dihydroxy-2,3-pentanedione + L-homocysteine  (cytosol)
   Genes: WP_001130207.1 or ECMP0215527_RS18260
   MetaNetX MNXR4623

12. 5 methyltetrahydropteroyltriglutamate homocysteine S methyltransferase, EC 2.1.1.14
   5 Methyltetrahydropteroyltri L glutamate + L-homocysteine → L-methionine + Tetrahydropteroyltri L glutamate  (cytosol)
   Genes: 1116132.3.4915_18.peg
   MetaNetX MNXR7613

13. methionine g lyase, EC 4.4.1.11
   H2O + L-methionine → 2-Oxobutanoate + Methanethiol + Ammonium  (cytosol)
   Genes: ECMP0215527_RS14335
   MetaNetX MNXR83302

14. O-succinylhomoserine lyase (elimination), reversible, EC 4.2.99.9
   H2O + O-Succinyl-L-homoserine ⇌ 2-Oxobutanoate + H+ + Ammonium + Succinate  (cytosol)
   Genes: ECMP0215527_RS25450 or WP_001297633.1
   MetaNetX MNXR84197

15. L-methionine methanethiol-lyase
   L-methionine ⇌ 2-Aminobut-2-enoate + Methanethiol  (cytosol)
   Genes: ECMP0215527_RS14335

16. L-methionine-S-oxide reductase, reversible, EC 1.8.4.13, 1.8.4.14
   L-Methionine Sulfoxide + Reduced thioredoxin ⇌ H2O + L-methionine + Oxidized thioredoxin  (cytosol)
   Genes: ECMP0215527_RS26970
   MetaNetX MNXR83306

17. cysteine synthase (Thiosulfate), EC 2.5.1.47
   O-Acetyl-L-serine + Reduced thioredoxin + thiosulfate(2-) ⇌ Acetate + L-cysteine + H+ + Sulfite + Oxidized thioredoxin  (cytosol)
   Genes: ECMP0215527_RS16995
   MetaNetX MNXR82091

18. Cysteine Desulfhydrase, EC 4.4.1.1
   L-cysteine + H2O → Hydrogen sulfide + Ammonium + Pyruvate  (cytosol)
   Genes: WP_001320425.1 or ECMP0215527_RS20060
   MetaNetX MNXR82085

19. cysteine synthase, EC 2.5.1.47
   O-Acetyl-L-serine + Hydrogen sulfide → Acetate + L-cysteine + H+  (cytosol)
   Genes: 1116132.3.3357_5.peg or 1116132.3.3363_5.peg
   MetaNetX MNXR30965

20. Cysteine Transaminase, EC 2.6.1.1, 2.6.1.3
   2-Oxoglutarate + L-cysteine ⇌ L-glutamate + 3-mercaptopyruvate  (cytosol)
   Genes: WP_000612036.1
   KEGG R00896; MetaNetX MNXR96990

21. 2-keto-4-methylthiobutyrate transamination, EC 2.6.1.5, 2.6.1.57
   2-keto-4-methylthiobutyrate + L-glutamate → 2-Oxoglutarate + L-methionine  (cytosol)
   Genes: ECMP0215527_RS06165
   KEGG R07396; MetaNetX MNXR95923

22. 3-Mercaptopyruvate:Cyanide Sulfurtransferase, EC 2.8.1.2
   3-mercaptopyruvate + Sulfite → Pyruvate + thiosulfate(2-)  (cytosol)
   Genes: WP_001372496.1 or ECMP0215527_RS07360
   Rhea 21743; KEGG R03105

23. 3-sulfolactate bisulfite-lyase
   3-Sulfolactate ⇌ H+ + Pyruvate + Sulfite  (cytosol)
   Genes: ECMP0215527_RS12895 or WP_001237796.1

24. 3-Mercaptolactate:NAD+ Oxidoreductase, EC 1.1.1.27
   3-Mercaptolactate + NAD+ ⇌ H+ + 3-mercaptopyruvate + NADH  (cytosol)
   Genes: ECMP0215527_RS23655
   MetaNetX MNXR69411

25. 3-Mercaptopyruvate Sulfurtransferase, EC 2.8.1.2
   hydrogen cyanide + 3-mercaptopyruvate → H+ + Pyruvate + thiocyanate  (cytosol)
   Genes: ECMP0215527_RS07360 or WP_001372496.1
   KEGG R03106; MetaNetX MNXR101422

26. O-Acetyl-L-homoserine succinate-lyase (adding cysteine), EC 2.5.1.48
   O-Acetyl-L-homoserine + L-cysteine → Acetate + L-cystathionine + H+  (cytosol)
   Genes: 1116132.3.5034.peg
   MetaNetX MNXR79604

27. S-adenosyl-L-methionine:S-adenosyl-L-methionine 3-amino-3-carboxypropyltransferase
   3 S-Adenosyl-L-methionine ⇌ 3 5-Methylthioadenosine + 4 H+ + Nicotianamine  (cytosol)
   Genes: ECMP0215527_RS16995

28. RE3009C
   Phosphoadenosine phosphosulfate + Reduced thioredoxin → 2 H+ + adenosine 3,5-bismonophosphate(4-) + Sulfite + Oxidized thioredoxin  (cytosol)
   Genes: (unknown gene and ECMP0215527_RS18640) or (WP_000213028.1 or WP_001678881.1)
   MetaNetX MNXR83571

29. Serine acetyltransferase (EC 2.3.1.30)
   Acetyl-CoA + L-serine → O-Acetyl-L-serine + CoA  (cytosol)
   Genes: 1116132.3.4695_1.peg or 1116132.3.944_4.peg
   MetaNetX MNXR4808

30. L-Serine Ammonia-Lyase Ec:4.3.1.17
   L-serine → Ammonium + Pyruvate  (cytosol)
   Genes: WP_000622115.1 or ((ECMP0215527_RS13705 or ECMP0215527_RS20950 or ECMP0215527_RS18820) and (ECMP0215527_RS20950 or ECMP0215527_RS18820 or ECMP0215527_RS13705))
   MetaNetX MNXR84190

Genes: WP_000153979.1, ECMP0215527_RS24835, WP_001007142.1, ECMP0215527_RS03995, WP_001286581.1, ECMP0215527_RS12225, ECMP0215527_RS16995, WP_001320425.1, ECMP0215527_RS20060, 1116132.3.3357_5.peg, 1116132.3.3363_5.peg, WP_000612036.1, 1116132.3.3972_18.peg, WP_001372496.1, ECMP0215527_RS07360, 1116132.3.5104.peg, ECMP0215527_RS23655, ECMP0215527_RS30560, ECMP0215527_RS19695, 1116132.3.5034.peg, ECMP0215527_RS14335, 1116132.3.5111.peg, ECMP0215527_RS26970, 1116132.3.4915_18.peg, ECMP0215527_RS18640, WP_000213028.1, WP_001678881.1, WP_001130207.1, ECMP0215527_RS18260, 1116132.3.4695_1.peg, 1116132.3.944_4.peg, WP_001297633.1, ECMP0215527_RS25450, ECMP0215527_RS12895, WP_001237796.1, ECMP0215527_RS06165, WP_000622115.1, ECMP0215527_RS13705, ECMP0215527_RS20950, ECMP0215527_RS18820

Subsystem: Methionine and cysteine metabolism